The Consensus Genome-Scale Metabolic Model of Yeast (hongzhonglu/digital_cell_course): Beta-alanine metabolism
Organism: Saccharomyces cerevisiae S288C
4 reactions and 3 genes.

1. aldehyde dehydrogenase (3-aminopropanal, NAD) (r_0172), EC 1.2.1.3
   3-aminopropanal + H2O + NAD -> beta-alanine + 2 H+ + NADH  (cytoplasm)
   Genes: HFD1 [YMR110C] or ALD3 [YMR169C] or ALD2 [YMR170C]
   Evidence: PMID 12586697

2. beta-alanine:2-oxoglutarate aminotransferase (r_4572), EC 2.6.1.19, 2.6.1.55
   2-oxoglutarate + beta-alanine <-> L-glutamate + 3-oxopropanoate  (cytoplasm)
   Note: metabolites observed in metabolomics data (PR #156)

3. 3-Oxopropanoate:NAD+ oxidoreductase (decarboxylating, CoA-acetylating) (r_4573), EC 1.2.1.-, 1.2.1.18, 1.2.1.27
   coenzyme A + NAD + 3-oxopropanoate -> acetyl-CoA + carbon dioxide + NADH  (cytoplasm)
   Note: metabolites observed in metabolomics data (PR #156)

4. 3-Oxopropanoate:NADP+ oxidoreductase (decarboxylating, CoA-acetylating) (r_4574), EC 1.2.1.-, 1.2.1.18
   coenzyme A + NADP(+) + 3-oxopropanoate -> acetyl-CoA + carbon dioxide + NADPH  (cytoplasm)
   Note: metabolites observed in metabolomics data (PR #156)

Genes: HFD1, ALD3, ALD2